Ubiquinone and other terpenoid-quinone biosynthesis in Streptococcus pneumoniae SPN061370
Subsystem of AGORA2 Streptococcus pneumoniae SPN061370, a genome-scale metabolic model of Streptococcus pneumoniae SPN061370, version 2.01. It holds 18 reactions and 1 gene.

reaction | equation | compartment | EC | gene rule | PMID
CHRPL: Chorismate pyruvate lyase | chorismate → 4-hydroxybenzoate + Pyruvate | cytosol | 4.1.3.40 | - | -
HBZOPT: Hydroxybenzoate octaprenyltransferase | 4-hydroxybenzoate + all-trans-Octaprenyl diphosphate → 3-Octaprenyl-4-hydroxybenzoate + Diphosphate | cytosol | 2.5.1.39 | - | -
OPHBDC: Octaprenyl-hydroxybenzoate decarboxylase | 3-Octaprenyl-4-hydroxybenzoate + H+ → 2-Octaprenylphenol + CO2 | cytosol | 4.1.1.- | - | -
OPHHX3: 2-Octaprenylphenol hydroxylase (anaerobic) | 2-Octaprenylphenol + 2 ATP + 3 H2O + NAD+ → 2-Octaprenyl-6-hydroxyphenol + 2 ADP + 3 H+ + NADH + 2 phosphate | cytosol | - | - | -
OHPHM: 2-octaprenyl-6-hydroxyphenol methylase | 2-Octaprenyl-6-hydroxyphenol + S-Adenosyl-L-methionine → 2-Octaprenyl-6-methoxyphenol + S-Adenosyl-L-homocysteine + H+ | cytosol | 2.1.1.222, 2.1.1.64 | - | -
OMPHHX3: 2-octaprenyl-6-methoxyphenol hydroxylase (anaerobic) | 2-Octaprenyl-6-methoxyphenol + 2 ATP + 3 H2O + NAD+ → 2-Octaprenyl-6-methoxy-1,4-benzoquinol + 2 ADP + 3 H+ + NADH + 2 phosphate | cytosol | 1.14.13.- | - | -
OMBZLM: 2-Octaprenyl-6-methoxy-benzoquinol methylase | 2-Octaprenyl-6-methoxy-1,4-benzoquinol + S-Adenosyl-L-methionine → 2-Octaprenyl-3-methyl-6-methoxy- 1,4-benzoquinol + S-Adenosyl-L-homocysteine + H+ | cytosol | 2.1.1.201 | - | -
OMMBLHX3: 2-Octaprenyl-3-methyl-6-methoxy-1,4-benzoquinol hydroxylase (anaerobic) | 2-Octaprenyl-3-methyl-6-methoxy- 1,4-benzoquinol + 2 ATP + 3 H2O + NAD+ → 2-Octaprenyl-3-methyl-5-hydroxy-6-methoxy-1,4-benzoquinol + 2 ADP + 3 H+ + NADH + 2 phosphate | cytosol | 1.14.13.- | - | -
DMQMT: 3-Dimethylubiquinonol 3-methyltransferase | 2-Octaprenyl-3-methyl-5-hydroxy-6-methoxy-1,4-benzoquinol + S-Adenosyl-L-methionine → S-Adenosyl-L-homocysteine + H+ + Ubiquinol-8 | cytosol | 2.1.1.64 | - | -
AMMQT7rev: S-adenosylmethione:2-demthylmenaquinone methyltransferase (menaquinone 7), reversed | S-Adenosyl-L-homocysteine + H+ + Menaquinone 7 → 2-Demethylmenaquinone 7 + S-Adenosyl-L-methionine | cytosol | 2.1.1.163 | - | -
DHNAOT7: 1,4-dihydroxy-2-naphthoate polyprenyltransferase | 2-Demethylmenaquinone 7 + CO2 + NADH + Diphosphate → 1,4-Dihydroxy-2-naphthoate + all-trans-Heptaprenyl diphosphate + NAD+ | cytosol | 2.5.1.74 | - | -
DHNAOT4: 1,4-dihydroxy-2-naphthoate octaprenyltransferase | 1,4-Dihydroxy-2-naphthoate + H+ + all-trans-Octaprenyl diphosphate → 2-Demethylmenaquinol 8 + CO2 + Diphosphate | cytosol | 2.5.1.74 | - | -
AMMQT8r: S-adenosylmethione:2-demthylmenaquinone methyltransferase (menaquinone 8) | 2-Demethylmenaquinone 8 + S-Adenosyl-L-methionine ⇌ S-Adenosyl-L-homocysteine + H+ + Menaquinone 8 | cytosol | - | 869801.3.402.peg | -
2S6HCC: 2 succinyl 6 hydroxy 2 4 cyclohexadiene 1 carboxylate synthase | 2-Oxoglutarate + H+ + Isochorismate ⇌ 2-Succinyl-6-hydroxy-2,4-cyclohexadiene-1-carboxylate + CO2 + Pyruvate | cytosol | 4.2.99.20, 2.2.1.9 | - | -
SUCBZS: O-succinylbenzoate-CoA synthase | 2-Succinyl-6-hydroxy-2,4-cyclohexadiene-1-carboxylate → H2O + o-Succinylbenzoate | cytosol | 4.2.1.- | - | -
SUCBZL: o-succinylbenzoate-CoA ligase | ATP + CoA + o-Succinylbenzoate → AMP + Diphosphate + O-Succinylbenzoyl-CoA | cytosol | 6.2.1.26 | - | -
NPHS: naphthoate synthase | O-Succinylbenzoyl-CoA → CoA + 1,4-Dihydroxy-2-naphthoate | cytosol | 4.1.3.36 | - | -
ICHORS: isochorismate synthase | chorismate ⇌ Isochorismate | cytosol | 5.4.99.6 | - | -